# Biosynthesis of cofactors - Microbacterium neungamense
KEGG pathway mnf01240
Organism: Microbacterium neungamense (Prokaryotes > Bacteria > Actinomycetota > Microbacterium)
Projected from a reference pathway through KEGG orthologs, so not all of it need apply to this organism.
Class: Pathway map

[Pyrimidine ribonucleotide biosynthesis, UMP => UDP/UTP,CDP/CTP (module M00052, complete in this genome)]
1. UMP <=> UDP. ATP + UMP <=> ADP + UDP (R00158, EC 2.7.4.22). Catalysed by uridylate kinase: JSY13_05680.
2. UDP <=> UTP. ATP + UDP <=> ADP + UTP (R00156, EC 2.7.4.6). Catalysed by nucleoside-diphosphate kinase: ndk (JSY13_07440).
3. UTP => CTP. ATP + UTP + Ammonia <=> ADP + Orthophosphate + CTP (R00571, EC 6.3.4.2). Catalysed by CTP synthase: JSY13_08270. Alternatively: ATP + UTP + L-Glutamine + H2O <=> ADP + Orthophosphate + CTP + L-Glutamate (R00573, EC 6.3.4.2). Catalysed by CTP synthase: JSY13_08270.
4. CTP <=> CDP. ATP + CDP <=> ADP + CTP (R00570, EC 2.7.4.6). Catalysed by nucleoside-diphosphate kinase: ndk.

[NAD biosynthesis, aspartate => quinolinate => NAD (module M00115, complete in this genome)]
1. L-Aspartate => Iminoaspartate. L-Aspartate + Oxygen <=> Iminoaspartate + Hydrogen peroxide (R00481, EC 1.4.3.16). Catalysed by L-aspartate oxidase: nadB (JSY13_03435).
2. Iminoaspartate => Quinolinate. Quinolinate + 2 H2O + Orthophosphate <=> Iminoaspartate + Glycerone phosphate (R04292, EC 2.5.1.72). Catalysed by quinolinate synthase: nadA (JSY13_03440).
3. Quinolinate => Nicotinate D-ribonucleotide. Nicotinate D-ribonucleotide + Diphosphate + CO2 <=> Quinolinate + 5-Phospho-alpha-D-ribose 1-diphosphate (R03348, EC 2.4.2.19). Catalysed by nicotinate-nucleotide pyrophosphorylase (carboxylating): JSY13_03430.
4. Nicotinate D-ribonucleotide => Deamino-NAD+. ATP + Nicotinate D-ribonucleotide <=> Diphosphate + Deamino-NAD+ (R03005, EC 2.7.7.18). Catalysed by nicotinate-nucleotide adenylyltransferase: JSY13_07390.
5. Deamino-NAD+ => NAD+. ATP + Deamino-NAD+ + Ammonia <=> AMP + Diphosphate + NAD+ (R00189, EC 6.3.1.5). Catalysed by NAD+ synthase: nadE (JSY13_01715).

[Coenzyme A biosynthesis, pantothenate => CoA (module M00120, complete in this genome)]
1. Pantothenate => D-4'-Phosphopantothenate. ATP + Pantothenate <=> ADP + D-4'-Phosphopantothenate (R03018, EC 2.7.1.33). Catalysed by type I pantothenate kinase: JSY13_02285.
2. D-4'-Phosphopantothenate => (R)-4'-Phosphopantothenoyl-L-cysteine. CTP + D-4'-Phosphopantothenate + L-Cysteine <=> CMP + Diphosphate + (R)-4'-Phosphopantothenoyl-L-cysteine (R04231, EC 6.3.2.5). Catalysed by phosphopantothenoylcysteine decarboxylase / phosphopantothenate---cysteine ligase: coaBC (JSY13_11735).
3. (R)-4'-Phosphopantothenoyl-L-cysteine => Pantetheine 4'-phosphate. (R)-4'-Phosphopantothenoyl-L-cysteine <=> Pantetheine 4'-phosphate + CO2 (R03269, EC 4.1.1.36). Catalysed by phosphopantothenoylcysteine decarboxylase / phosphopantothenate---cysteine ligase: coaBC.
4. Pantetheine 4'-phosphate => Dephospho-CoA. ATP + Pantetheine 4'-phosphate <=> Diphosphate + Dephospho-CoA (R03035, EC 2.7.7.3). Catalysed by pantetheine-phosphate adenylyltransferase: coaD (JSY13_05475).
5. Dephospho-CoA => CoA. ATP + Dephospho-CoA <=> ADP + CoA (R00130, EC 2.7.1.24). Catalysed by dephospho-CoA kinase: JSY13_07670.

[Adenine ribonucleotide biosynthesis, IMP => ADP,ATP (module M00049, complete in this genome)]
1. IMP => N6-(1,2-Dicarboxyethyl)-AMP. GTP + IMP + L-Aspartate <=> GDP + Orthophosphate + N6-(1,2-Dicarboxyethyl)-AMP (R01135, EC 6.3.4.4). Catalysed by adenylosuccinate synthase: JSY13_00385.
2. N6-(1,2-Dicarboxyethyl)-AMP => AMP. N6-(1,2-Dicarboxyethyl)-AMP <=> Fumarate + AMP (R01083, EC 4.3.2.2). Catalysed by adenylosuccinate lyase: purB (JSY13_12170).
3. AMP => ADP. ATP + AMP <=> 2 ADP (R00127, EC 2.7.4.3). Catalysed by adenylate kinase: JSY13_10340.
4. ADP => ATP. ATP + NDP <=> ADP + Nucleoside triphosphate (R00331, EC 2.7.4.6). Catalysed by nucleoside-diphosphate kinase: ndk.

[Lipoic acid biosynthesis, plants and bacteria, octanoyl-ACP => dihydrolipoyl-E2/H (module M00881, complete in this genome)]
1. Octanoyl-[acp] => [Lipoyl-carrier protein E2]-N6-octanoyl-L-lysine. Octanoyl-[acp] + Lipoyl-carrier protein E2 <=> [Lipoyl-carrier protein E2]-N6-octanoyl-L-lysine + Acyl-carrier protein (R12427, EC 2.3.1.181). Catalysed by lipoyl(octanoyl) transferase: lipB (JSY13_05545).
2. [Lipoyl-carrier protein E2]-N6-octanoyl-L-lysine => Enzyme N6-(dihydrolipoyl)lysine. [Lipoyl-carrier protein E2]-N6-octanoyl-L-lysine + [Fe-S] cluster scaffold protein carrying a [4Fe-4S]2+ cluster + 2 S-Adenosyl-L-methionine + 2 Reduced [2Fe-2S] ferredoxin + 8 H+ <=> Enzyme N6-(dihydrolipoyl)lysine + [Fe-S] cluster scaffold protein + 2 Hydrogen sulfide + 4 Fe2+ + 2 L-Methionine + 2 5'-Deoxyadenosine + 2 Oxidized [2Fe-2S] ferredoxin (R12423, EC 2.8.1.8). Catalysed by lipoyl synthase: lipA (JSY13_05540).
3. From the substrate of step 1: Octanoyl-[acp] => [Glycine cleavage system H]-N6-octanoyl-L-lysine. Octanoyl-[acp] + Glycine cleavage system H <=> [Glycine cleavage system H]-N6-octanoyl-L-lysine + Acyl-carrier protein (R12428, EC 2.3.1.181). Catalysed by lipoyl(octanoyl) transferase: lipB.
4. [Glycine cleavage system H]-N6-octanoyl-L-lysine => Dihydrolipoylprotein. [Glycine cleavage system H]-N6-octanoyl-L-lysine + [Fe-S] cluster scaffold protein carrying a [4Fe-4S]2+ cluster + 2 S-Adenosyl-L-methionine + 2 Reduced [2Fe-2S] ferredoxin + 8 H+ <=> Dihydrolipoylprotein + [Fe-S] cluster scaffold protein + 2 Hydrogen sulfide + 4 Fe2+ + 2 L-Methionine + 2 5'-Deoxyadenosine + 2 Oxidized [2Fe-2S] ferredoxin (R12424, EC 2.8.1.8). Catalysed by lipoyl synthase: lipA.

[Heme biosynthesis, plants and bacteria, glutamate => heme (module M00121, partly present)]
1. L-Glutamate => L-Glutamyl-tRNA(Glu). tRNA(Glu) + L-Glutamate + ATP <=> L-Glutamyl-tRNA(Glu) + Diphosphate + AMP (R05578, EC 6.1.1.17). Catalysed by glutamyl-tRNA synthetase: JSY13_05270.
2. L-Glutamyl-tRNA(Glu) => (S)-4-Amino-5-oxopentanoate. L-Glutamyl-tRNA(Glu) + NADPH + H+ <=> (S)-4-Amino-5-oxopentanoate + tRNA(Glu) + NADP+ (R04109, EC 1.2.1.70). Catalysed by glutamyl-tRNA reductase: JSY13_11560.
3. (S)-4-Amino-5-oxopentanoate => 5-Aminolevulinate. 5-Aminolevulinate <=> (S)-4-Amino-5-oxopentanoate (R02272, EC 5.4.3.8). Catalysed by glutamate-1-semialdehyde 2,1-aminomutase: JSY13_11510.
4. 5-Aminolevulinate => Porphobilinogen. 2 5-Aminolevulinate <=> Porphobilinogen + 2 H2O (R00036, EC 4.2.1.24). Catalysed by porphobilinogen synthase: hemB (JSY13_11515).
5. Porphobilinogen => Hydroxymethylbilane. 4 Porphobilinogen + H2O <=> Hydroxymethylbilane + 4 Ammonia (R00084, EC 2.5.1.61). Catalysed by hydroxymethylbilane synthase: hemC (JSY13_11525).
6. Hydroxymethylbilane => Uroporphyrinogen III. Hydroxymethylbilane <=> Uroporphyrinogen III + H2O (R03165, EC 4.2.1.75). Catalysed by uroporphyrinogen-III synthase: JSY13_11520.
7. Uroporphyrinogen III => Coproporphyrinogen III. Uroporphyrinogen III <=> Coproporphyrinogen III + 4 CO2 (R03197, EC 4.1.1.37). Catalysed by uroporphyrinogen decarboxylase: hemE (JSY13_11555).
8. Coproporphyrinogen III => Protoporphyrinogen IX. Reaction R03220 or R06895. No gene is listed for this step.
9. Protoporphyrinogen IX => Protoporphyrin. Protoporphyrinogen IX + 3 Oxygen <=> Protoporphyrin + 3 Hydrogen peroxide (R03222, EC 1.3.3.4). Catalysed by protoporphyrinogen/coproporphyrinogen III oxidase: JSY13_11550.
10. Protoporphyrin => Heme. Protoporphyrin + Fe2+ <=> Heme + 2 H+ (R00310, EC 4.98.1.1). Catalysed by protoporphyrin/coproporphyrin ferrochelatase: JSY13_05905.

[Riboflavin biosynthesis, plants and bacteria, GTP => riboflavin/FMN/FAD (module M00125, partly present)]
1. GTP => 2,5-Diamino-6-(5-phospho-D-ribosylamino)pyrimidin-4(3H)-one. GTP + 4 H2O <=> Formate + 2,5-Diamino-6-(5-phospho-D-ribosylamino)pyrimidin-4(3H)-one + 2 Orthophosphate (R00425, EC 3.5.4.25). Catalysed by 3,4-dihydroxy 2-butanone 4-phosphate synthase / GTP cyclohydrolase II: ribA (JSY13_03020).
2. 2,5-Diamino-6-(5-phospho-D-ribosylamino)pyrimidin-4(3H)-one => 5-Amino-6-(5'-phosphoribosylamino)uracil. 2,5-Diamino-6-(5-phospho-D-ribosylamino)pyrimidin-4(3H)-one + H2O <=> 5-Amino-6-(5'-phosphoribosylamino)uracil + Ammonia (R03459, EC 3.5.4.26). Catalysed by diaminohydroxyphosphoribosylaminopyrimidine deaminase / 5-amino-6-(5-phosphoribosylamino)uracil reductase: ribD (JSY13_03030).
3. 5-Amino-6-(5'-phosphoribosylamino)uracil => 5-Amino-6-(5'-phospho-D-ribitylamino)uracil. 5-Amino-6-(5'-phospho-D-ribitylamino)uracil + NADP+ <=> 5-Amino-6-(5'-phosphoribosylamino)uracil + NADPH + H+ (R03458, EC 1.1.1.193). Catalysed by diaminohydroxyphosphoribosylaminopyrimidine deaminase / 5-amino-6-(5-phosphoribosylamino)uracil reductase: ribD.
4. 5-Amino-6-(5'-phospho-D-ribitylamino)uracil => 5-Amino-6-(1-D-ribitylamino)uracil. Reaction R07280. No gene is listed for this step.
5. New starting compound: D-Ribulose 5-phosphate => L-3,4-Dihydroxybutan-2-one 4-phosphate. D-Ribulose 5-phosphate <=> L-3,4-Dihydroxybutan-2-one 4-phosphate + Formate (R07281, EC 4.1.99.12). Catalysed by 3,4-dihydroxy 2-butanone 4-phosphate synthase / GTP cyclohydrolase II: ribA.
6. 5-Amino-6-(1-D-ribitylamino)uracil + L-3,4-Dihydroxybutan-2-one 4-phosphate => 6,7-Dimethyl-8-(D-ribityl)lumazine. 5-Amino-6-(1-D-ribitylamino)uracil + L-3,4-Dihydroxybutan-2-one 4-phosphate <=> 6,7-Dimethyl-8-(D-ribityl)lumazine + 2 H2O + Orthophosphate (R04457, EC 2.5.1.78). Catalysed by 6,7-dimethyl-8-ribityllumazine synthase: JSY13_03015.
7. 6,7-Dimethyl-8-(D-ribityl)lumazine => Riboflavin. 2 6,7-Dimethyl-8-(D-ribityl)lumazine <=> Riboflavin + 5-Amino-6-(1-D-ribitylamino)uracil (R00066, EC 2.5.1.9). Catalysed by riboflavin synthase: JSY13_03025.
8. Riboflavin => FMN. ATP + Riboflavin <=> ADP + FMN (R00549, EC 2.7.1.26). Catalysed by riboflavin kinase / FMN adenylyltransferase: JSY13_04680.
9. FMN => FAD. ATP + FMN <=> Diphosphate + FAD (R00161, EC 2.7.7.2). Catalysed by riboflavin kinase / FMN adenylyltransferase: JSY13_04680.

[Heme biosynthesis, bacteria, glutamyl-tRNA => coproporphyrin III => heme (module M00926, partly present)]
1. L-Glutamyl-tRNA(Glu) => (S)-4-Amino-5-oxopentanoate. Reaction R04109 (JSY13_11560), as in step 2 of module M00121.
2. (S)-4-Amino-5-oxopentanoate => 5-Aminolevulinate. Reaction R02272 (JSY13_11510), as in step 3 of module M00121.
3. 5-Aminolevulinate => Porphobilinogen. Reaction R00036 (hemB), as in step 4 of module M00121.
4. Porphobilinogen => Hydroxymethylbilane. Reaction R00084 (hemC), as in step 5 of module M00121.
5. Hydroxymethylbilane => Uroporphyrinogen III. Reaction R03165 (JSY13_11520), as in step 6 of module M00121.
6. Uroporphyrinogen III => Coproporphyrinogen III. Reaction R03197 (hemE), as in step 7 of module M00121.
7. Coproporphyrinogen III => Coproporphyrin III. Coproporphyrinogen III + 3 Oxygen <=> Coproporphyrin III + 3 Hydrogen peroxide (R04178, EC 1.3.3.15). Catalysed by protoporphyrinogen/coproporphyrinogen III oxidase: JSY13_11550.
8. Coproporphyrin III => Fe-coproporphyrin III. Fe-coproporphyrin III + 2 H+ <=> Coproporphyrin III + Fe2+ (R11329, EC 4.99.1.9). Catalysed by protoporphyrin/coproporphyrin ferrochelatase: JSY13_05905.
9. Fe-coproporphyrin III => Heme. Reaction R11522. No gene is listed for this step.

[Tetrahydrofolate biosynthesis, mediated by ribA and trpF, GTP => THF (module M00840, partly present)]
1. GTP => 2,5-Diamino-6-(5-phospho-D-ribosylamino)pyrimidin-4(3H)-one. Reaction R00425 (ribA), as in step 1 of module M00125.
2. 2,5-Diamino-6-(5-phospho-D-ribosylamino)pyrimidin-4(3H)-one => Dihydroneopterin phosphate. Reaction R11072. No gene is listed for this step.
3. Dihydroneopterin phosphate => 7,8-Dihydroneopterin. Reaction R04621. No gene is listed for this step.
4. 7,8-Dihydroneopterin => 6-(Hydroxymethyl)-7,8-dihydropterin. 7,8-Dihydroneopterin <=> Glycolaldehyde + 6-(Hydroxymethyl)-7,8-dihydropterin (R03504, EC 4.1.2.25). Catalysed by 7,8-dihydroneopterin aldolase/epimerase/oxygenase: folB (JSY13_01390).
5. 6-(Hydroxymethyl)-7,8-dihydropterin => 6-Hydroxymethyl-7,8-dihydropterin diphosphate. ATP + 6-(Hydroxymethyl)-7,8-dihydropterin <=> AMP + 6-Hydroxymethyl-7,8-dihydropterin diphosphate (R03503, EC 2.7.6.3). Catalysed by 2-amino-4-hydroxy-6-hydroxymethyldihydropteridine diphosphokinase: folK (JSY13_01395).
6. From the product of step 4: 6-(Hydroxymethyl)-7,8-dihydropterin => Dihydropteroate. 6-(Hydroxymethyl)-7,8-dihydropterin + 4-Aminobenzoate <=> Dihydropteroate + H2O (R03066, EC 2.5.1.15). Catalysed by dihydropteroate synthase: folP (JSY13_01385), folP (JSY13_01630).
7. From the product of step 5: 6-Hydroxymethyl-7,8-dihydropterin diphosphate => Dihydropteroate. 6-Hydroxymethyl-7,8-dihydropterin diphosphate + 4-Aminobenzoate <=> Diphosphate + Dihydropteroate (R03067, EC 2.5.1.15). Catalysed by dihydropteroate synthase: folP.
8. Dihydropteroate => Dihydrofolate. ATP + Dihydropteroate + L-Glutamate <=> ADP + Orthophosphate + Dihydrofolate (R02237, EC 6.3.2.12, 6.3.2.17). Catalysed by dihydrofolate synthase / folylpolyglutamate synthase: JSY13_07450.
9. Dihydrofolate <=> Tetrahydrofolate. Tetrahydrofolate + NAD+ <=> Dihydrofolate + NADH + H+ (R00936, EC 1.5.1.3). Catalysed by dihydrofolate reductase: JSY13_04900. Alternatively: Tetrahydrofolate + NADP+ <=> Dihydrofolate + NADPH + H+ (R00939, EC 1.5.1.3). Catalysed by dihydrofolate reductase: JSY13_04900.

[De novo pyrimidine biosynthesis, glutamine (+ PRPP) => UMP (module M00051, partly present)]
1. L-Glutamine => Carbamoyl phosphate. 2 ATP + L-Glutamine + HCO3- + H2O <=> 2 ADP + Orthophosphate + L-Glutamate + Carbamoyl phosphate (R00575, EC 6.3.5.5). Catalysed by carbamoyl-phosphate synthase large subunit: carB (JSY13_06490); carbamoyl-phosphate synthase small subunit: carA (JSY13_06485).
2. Carbamoyl phosphate => N-Carbamoyl-L-aspartate. Carbamoyl phosphate + L-Aspartate <=> Orthophosphate + N-Carbamoyl-L-aspartate (R01397, EC 2.1.3.2). Catalysed by aspartate carbamoyltransferase catalytic subunit: JSY13_06470.
3. N-Carbamoyl-L-aspartate => (S)-Dihydroorotate. (S)-Dihydroorotate + H2O <=> N-Carbamoyl-L-aspartate (R01993, EC 3.5.2.3). Catalysed by dihydroorotase: JSY13_06475.
4. (S)-Dihydroorotate => Orotate. (S)-Dihydroorotate + Quinone <=> Orotate + Hydroquinone (R01868, EC 1.3.5.2). Catalysed by dihydroorotate dehydrogenase: JSY13_07780.
5. Orotate + 5-Phospho-alpha-D-ribose 1-diphosphate => Orotidine 5'-phosphate. Orotidine 5'-phosphate + Diphosphate <=> Orotate + 5-Phospho-alpha-D-ribose 1-diphosphate (R01870, EC 2.4.2.10). Catalysed by orotate phosphoribosyltransferase: JSY13_11680.
6. Orotidine 5'-phosphate => UMP. Orotidine 5'-phosphate <=> UMP + CO2 (R00965, EC 4.1.1.23). Catalysed by orotidine-5'-phosphate decarboxylase: pyrF (JSY13_06495).

[Menaquinone biosynthesis, chorismate (+ polyprenyl-PP) => menaquinol (module M00116, partly present)]
1. Chorismate <=> Isochorismate. Reaction R01717. No gene is listed for this step.
2. Isochorismate => 2-Succinyl-5-enolpyruvyl-6-hydroxy-3-cyclohexene-1-carboxylate. Isochorismate + 2-Oxoglutarate <=> 2-Succinyl-5-enolpyruvyl-6-hydroxy-3-cyclohexene-1-carboxylate + CO2 (R08165, EC 2.2.1.9). Catalysed by 2-succinyl-5-enolpyruvyl-6-hydroxy-3-cyclohexene-1-carboxylate synthase: menD (JSY13_10580).
3. 2-Succinyl-5-enolpyruvyl-6-hydroxy-3-cyclohexene-1-carboxylate => (1R,6R)-6-Hydroxy-2-succinylcyclohexa-2,4-diene-1-carboxylate. Reaction R08166. No gene is listed for this step.
4. (1R,6R)-6-Hydroxy-2-succinylcyclohexa-2,4-diene-1-carboxylate => 2-Succinylbenzoate. 2-Succinylbenzoate + H2O <=> (1R,6R)-6-Hydroxy-2-succinylcyclohexa-2,4-diene-1-carboxylate (R04031, EC 4.2.1.113). Catalysed by o-succinylbenzoate synthase: JSY13_01875.
5. 2-Succinylbenzoate => 2-Succinylbenzoyl-CoA. ATP + 2-Succinylbenzoate + CoA <=> AMP + Diphosphate + 2-Succinylbenzoyl-CoA (R04030, EC 6.2.1.26). Catalysed by o-succinylbenzoate---CoA ligase: JSY13_01895.
6. 2-Succinylbenzoyl-CoA => 1,4-Dihydroxy-2-naphthoyl-CoA. 2-Succinylbenzoyl-CoA <=> 1,4-Dihydroxy-2-naphthoyl-CoA + H2O (R07263, EC 4.1.3.36). Catalysed by naphthoate synthase: JSY13_01890.
7. 1,4-Dihydroxy-2-naphthoyl-CoA => 1,4-Dihydroxy-2-naphthoate. Reaction R07262. No gene is listed for this step.
8. 1,4-Dihydroxy-2-naphthoate + all-trans-Polyprenyl diphosphate => Demethylmenaquinol. all-trans-Polyprenyl diphosphate + 1,4-Dihydroxy-2-naphthoate <=> Demethylmenaquinol + Diphosphate + CO2 (R10757, EC 2.5.1.74). Catalysed by 1,4-dihydroxy-2-naphthoate polyprenyltransferase: JSY13_10605.
9. Demethylmenaquinol => Menaquinol. Demethylmenaquinol + S-Adenosyl-L-methionine <=> Menaquinol + S-Adenosyl-L-homocysteine (R09736, EC 2.1.1.163). Catalysed by demethylmenaquinone methyltransferase / 2-methoxy-6-polyprenyl-1,4-benzoquinol methylase: ubiE (JSY13_10565).

[NAD biosynthesis, tryptophan => quinolinate => NAD (module M00912, partly present)]
1. L-Tryptophan => L-Formylkynurenine. L-Tryptophan + Oxygen <=> L-Formylkynurenine (R00678, EC 1.13.11.11). Catalysed by tryptophan 2,3-dioxygenase: JSY13_10810.
2. L-Formylkynurenine => L-Kynurenine. Reaction R01959. No gene is listed for this step.
3. L-Kynurenine => 3-Hydroxy-L-kynurenine. Reaction R01960. No gene is listed for this step.
4. 3-Hydroxy-L-kynurenine => 3-Hydroxyanthranilate. 3-Hydroxy-L-kynurenine + H2O <=> 3-Hydroxyanthranilate + L-Alanine (R02668, EC 3.7.1.3). Catalysed by kynureninase: JSY13_10820.
5. 3-Hydroxyanthranilate => 2-Amino-3-carboxymuconate semialdehyde. Reaction R02665. No gene is listed for this step.
6. 2-Amino-3-carboxymuconate semialdehyde => Quinolinate. Quinolinate + H2O <=> 2-Amino-3-carboxymuconate semialdehyde (R04293). Non-enzymatic.
7. Quinolinate => Nicotinate D-ribonucleotide. Reaction R03348 (JSY13_03430), as in step 3 of module M00115.
8. Nicotinate D-ribonucleotide => Deamino-NAD+. Reaction R03005 (JSY13_07390), as in step 4 of module M00115.
9. Deamino-NAD+ => NAD+. Reaction R00189 (nadE), as in step 5 of module M00115.

[Pantothenate biosynthesis, valine/L-aspartate => pantothenate (module M00119, partly present)]
1. L-Valine <=> 3-Methyl-2-oxobutanoic acid. L-Valine + 2-Oxoglutarate <=> 3-Methyl-2-oxobutanoic acid + L-Glutamate (R01214, EC 2.6.1.42). Catalysed by branched-chain amino acid aminotransferase: JSY13_05250.
2. 3-Methyl-2-oxobutanoic acid => 2-Dehydropantoate. 5,10-Methylenetetrahydrofolate + 3-Methyl-2-oxobutanoic acid + H2O <=> Tetrahydrofolate + 2-Dehydropantoate (R01226, EC 2.1.2.11). Catalysed by 3-methyl-2-oxobutanoate hydroxymethyltransferase: panB (JSY13_00075).
3. 2-Dehydropantoate => (R)-Pantoate. Reaction R02472. No gene is listed for this step.
4. New starting compound: L-Aspartate => beta-Alanine. L-Aspartate <=> beta-Alanine + CO2 (R00489, EC 4.1.1.11). Catalysed by aspartate 1-decarboxylase: JSY13_00070.
5. (R)-Pantoate + beta-Alanine => Pantothenate. ATP + (R)-Pantoate + beta-Alanine <=> AMP + Diphosphate + Pantothenate (R02473, EC 6.3.2.1). Catalysed by pantoate--beta-alanine ligase: JSY13_00065.

[C1-unit interconversion, prokaryotes (module M00140, partly present)]
1. Tetrahydrofolate => 5,10-Methylenetetrahydrofolate. 5,10-Methylenetetrahydrofolate + Glycine + H2O <=> Tetrahydrofolate + L-Serine (R00945, EC 2.1.2.1). Catalysed by glycine hydroxymethyltransferase: JSY13_02640.
2. 5,10-Methylenetetrahydrofolate <=> 5,10-Methenyltetrahydrofolate. 5,10-Methylenetetrahydrofolate + NADP+ <=> 5,10-Methenyltetrahydrofolate + NADPH (R01220, EC 1.5.1.5). Catalysed by methylenetetrahydrofolate dehydrogenase (NADP+) / methenyltetrahydrofolate cyclohydrolase: JSY13_02645.
3. 5,10-Methenyltetrahydrofolate <=> 10-Formyltetrahydrofolate. 5,10-Methenyltetrahydrofolate + H2O <=> 10-Formyltetrahydrofolate + H+ (R01655, EC 3.5.4.9). Catalysed by methylenetetrahydrofolate dehydrogenase (NADP+) / methenyltetrahydrofolate cyclohydrolase: JSY13_02645.
4. 10-Formyltetrahydrofolate => Tetrahydrofolate. Reaction R00943. No gene is listed for this step.

[Further reactions]
- Uroporphyrinogen III => Precorrin 2. 2 S-Adenosyl-L-methionine + Uroporphyrinogen III <=> 2 S-Adenosyl-L-homocysteine + Precorrin 2 (R03194, EC 2.1.1.107). Catalysed by uroporphyrin-III C-methyltransferase: cobA (JSY13_11885).
- Malonyl-[acp] methyl ester => 3-Ketoglutaryl-[acp] methyl ester. Malonyl-[acp] methyl ester + Malonyl-[acyl-carrier protein] <=> 3-Ketoglutaryl-[acp] methyl ester + CO2 + Acyl-carrier protein (R10115, EC 2.3.1.179). Catalysed by 3-oxoacyl-[acyl-carrier-protein] synthase II: JSY13_05985.
- 3-Ketoglutaryl-[acp] methyl ester => 3-Hydroxyglutaryl-[acp] methyl ester. 3-Ketoglutaryl-[acp] methyl ester + NADPH + H+ <=> 3-Hydroxyglutaryl-[acp] methyl ester + NADP+ (R10116, EC 1.1.1.100). Catalysed by 3-oxoacyl-[acyl-carrier protein] reductase: fabG (JSY13_06985).
- Glutaryl-[acp] methyl ester => 3-Ketopimeloyl-[acp] methyl ester. Glutaryl-[acp] methyl ester + Malonyl-[acyl-carrier protein] <=> 3-Ketopimeloyl-[acp] methyl ester + CO2 + Acyl-carrier protein (R10119, EC 2.3.1.179). Catalysed by 3-oxoacyl-[acyl-carrier-protein] synthase II: JSY13_05985.
- 3-Ketopimeloyl-[acp] methyl ester => 3-Hydroxypimeloyl-[acp] methyl ester. 3-Ketopimeloyl-[acp] methyl ester + NADPH + H+ <=> 3-Hydroxypimeloyl-[acp] methyl ester + NADP+ (R10120, EC 1.1.1.100). Catalysed by 3-oxoacyl-[acyl-carrier protein] reductase: fabG.
- 4-Amino-2-methyl-5-(phosphooxymethyl)pyrimidine => 4-Amino-5-hydroxymethyl-2-methylpyrimidine diphosphate. ATP + 4-Amino-2-methyl-5-(phosphooxymethyl)pyrimidine <=> ADP + 4-Amino-5-hydroxymethyl-2-methylpyrimidine diphosphate (R04509, EC 2.7.4.7). Catalysed by hydroxymethylpyrimidine kinase / phosphomethylpyrimidine kinase / thiamine-phosphate diphosphorylase: JSY13_08390.
- 4-Amino-5-hydroxymethyl-2-methylpyrimidine diphosphate + 2-(2-Carboxy-4-methylthiazol-5-yl)ethyl phosphate => Thiamin monophosphate. 4-Amino-5-hydroxymethyl-2-methylpyrimidine diphosphate + 2-(2-Carboxy-4-methylthiazol-5-yl)ethyl phosphate <=> Thiamin monophosphate + Diphosphate + CO2 (R10712, EC 2.5.1.3). Catalysed by hydroxymethylpyrimidine kinase / phosphomethylpyrimidine kinase / thiamine-phosphate diphosphorylase: JSY13_08390.
- Thiamin monophosphate => Thiamin diphosphate. ATP + Thiamin monophosphate <=> ADP + Thiamin diphosphate (R00617, EC 2.7.4.16). Catalysed by thiamine-monophosphate kinase: thiL (JSY13_05460).
- 2-Methoxy-6-all-trans-polyprenyl-1,4-benzoquinol => 5-Methoxy-2-methyl-3-(all-trans-polyprenyl)benzene-1,4-diol. S-Adenosyl-L-methionine + 2-Methoxy-6-all-trans-polyprenyl-1,4-benzoquinol <=> S-Adenosyl-L-homocysteine + 5-Methoxy-2-methyl-3-(all-trans-polyprenyl)benzene-1,4-diol (R09737, EC 2.1.1.201). Catalysed by demethylmenaquinone methyltransferase / 2-methoxy-6-polyprenyl-1,4-benzoquinol methylase: ubiE.
- D-Fructose 6-phosphate => D-Mannose 6-phosphate. D-Mannose 6-phosphate <=> D-Fructose 6-phosphate (R00772, EC 5.3.1.8). Catalysed by mannose-6-phosphate isomerase: manA (JSY13_03975).
- D-Glucose 1-phosphate => UDP-glucose. UTP + D-Glucose 1-phosphate <=> Diphosphate + UDP-glucose (R00289, EC 2.7.7.9). Catalysed by UTP--glucose-1-phosphate uridylyltransferase: galU (JSY13_09425).
- UDP-glucose => UDP-glucuronate. UDP-glucose + H2O + 2 NAD+ <=> UDP-glucuronate + 2 NADH + 2 H+ (R00286, EC 1.1.1.22). Catalysed by UDPglucose 6-dehydrogenase: JSY13_02130.
- 2-Oxo-3-hydroxy-4-phosphobutanoate <=> O-Phospho-4-hydroxy-L-threonine. O-Phospho-4-hydroxy-L-threonine + 2-Oxoglutarate <=> 2-Oxo-3-hydroxy-4-phosphobutanoate + L-Glutamate (R05085, EC 2.6.1.52). Catalysed by phosphoserine aminotransferase: JSY13_09505.
- (2R)-O-Phospho-3-sulfolactate => (2R)-3-Sulfolactate. (2R)-O-Phospho-3-sulfolactate + H2O <=> (2R)-3-Sulfolactate + Orthophosphate (R05789, EC 3.1.3.71). Catalysed by 2-phosphosulfolactate phosphatase: JSY13_01925.
- Precursor Z => Molybdopterin. Precursor Z + 2 Thiocarboxy-[sulfur-carrier protein] <=> Molybdopterin + 2 Sulfur-carrier protein (R09395, EC 2.8.1.12). Catalysed by molybdopterin synthase catalytic subunit: JSY13_09270.
- D-Ribose 5-phosphate + D-Glyceraldehyde 3-phosphate + L-Glutamine => Pyridoxal phosphate. D-Ribose 5-phosphate + D-Glyceraldehyde 3-phosphate + L-Glutamine <=> Pyridoxal phosphate + L-Glutamate + 3 H2O + Orthophosphate (R10089, EC 4.3.3.6). Catalysed by pyridoxal 5'-phosphate synthase pdxS subunit: pdxS (JSY13_06320); pyridoxal 5'-phosphate synthase pdxT subunit: pdxT (JSY13_06325).
- Chorismate => 4-Amino-4-deoxychorismate. Chorismate + L-Glutamine <=> 4-Amino-4-deoxychorismate + L-Glutamate (R01716, EC 2.6.1.85). Catalysed by para-aminobenzoate synthetase component II: JSY13_00155; para-aminobenzoate synthetase: pabB (JSY13_07305).
- 4-Amino-4-deoxychorismate => 4-Aminobenzoate. 4-Amino-4-deoxychorismate <=> 4-Aminobenzoate + Pyruvate (R05553, EC 4.1.3.38). Catalysed by 4-amino-4-deoxychorismate lyase: JSY13_09745.
- Heme => Heme O. Heme + H2O + trans,trans-Farnesyl diphosphate <=> Heme O + Diphosphate (R07411, EC 2.5.1.141). Catalysed by heme o synthase: JSY13_07080.
- Heme O => Heme A. Heme O + H2O + 2 Acceptor <=> Heme A + 2 Reduced acceptor (R07412, EC 1.17.99.9). Catalysed by heme a synthase: JSY13_07075.
- GTP => 7,8-Dihydroneopterin 3'-triphosphate. GTP + H2O <=> 7,8-Dihydroneopterin 3'-triphosphate + Formate (R00424, EC 3.5.4.16). Catalysed by GTP cyclohydrolase IA: JSY13_01380, JSY13_01620.
- 4-Methyl-5-(2-phosphooxyethyl)thiazole + 4-Amino-5-hydroxymethyl-2-methylpyrimidine diphosphate => Thiamin monophosphate. 4-Amino-5-hydroxymethyl-2-methylpyrimidine diphosphate + 4-Methyl-5-(2-phosphooxyethyl)thiazole <=> Diphosphate + Thiamin monophosphate (R03223, EC 2.5.1.3). Catalysed by hydroxymethylpyrimidine kinase / phosphomethylpyrimidine kinase / thiamine-phosphate diphosphorylase: JSY13_08390.
- NAD+ => NADP+. ATP + NAD+ <=> ADP + NADP+ (R00104, EC 2.7.1.23). Catalysed by NAD+ kinase: JSY13_08290.
- Dihydrofolate <=> Folate. Dihydrofolate + NAD+ <=> Folate + NADH + H+ (R02235, EC 1.5.1.3). Catalysed by dihydrofolate reductase: JSY13_04900.
- Folate => Tetrahydrofolate. Tetrahydrofolate + 2 NAD+ <=> Folate + 2 NADH + 2 H+ (R00937, EC 1.5.1.3). Catalysed by dihydrofolate reductase: JSY13_04900.
- Tetrahydrofolate <=> THF-L-glutamate. ATP + Tetrahydrofolate + L-Glutamate <=> ADP + Orthophosphate + THF-L-glutamate (R00942, EC 6.3.2.17). Catalysed by dihydrofolate synthase / folylpolyglutamate synthase: JSY13_07450.
- Folate => Tetrahydrofolate. Tetrahydrofolate + 2 NADP+ <=> Folate + 2 NADPH + 2 H+ (R00940, EC 1.5.1.3). Catalysed by dihydrofolate reductase: JSY13_04900.
- Dihydrofolate <=> Folate. Dihydrofolate + NADP+ <=> Folate + NADPH + H+ (R02236, EC 1.5.1.3). Catalysed by dihydrofolate reductase: JSY13_04900.
- 4-Amino-5-hydroxymethyl-2-methylpyrimidine => 4-Amino-2-methyl-5-(phosphooxymethyl)pyrimidine. ATP + 4-Amino-5-hydroxymethyl-2-methylpyrimidine <=> ADP + 4-Amino-2-methyl-5-(phosphooxymethyl)pyrimidine (R03471, EC 2.7.1.49). Catalysed by hydroxymethylpyrimidine kinase / phosphomethylpyrimidine kinase / thiamine-phosphate diphosphorylase: JSY13_08390.
- Enzyme N6-(dihydrolipoyl)lysine <=> Enzyme N6-(lipoyl)lysine. Enzyme N6-(dihydrolipoyl)lysine + NAD+ <=> Enzyme N6-(lipoyl)lysine + NADH + H+ (R07618, EC 1.8.1.4). Catalysed by dihydrolipoyl dehydrogenase: lpdA (JSY13_06105), lpdA (JSY13_07980).
- L-Methionine => S-Adenosyl-L-methionine. Orthophosphate + Diphosphate + S-Adenosyl-L-methionine <=> ATP + L-Methionine + H2O (R00177, EC 2.5.1.6). Catalysed by S-adenosylmethionine synthetase: JSY13_06510.
- Nicotinamide => Nicotinate. Nicotinamide + H2O <=> Nicotinate + Ammonia (R01268, EC 3.5.1.19). Catalysed by nicotinamidase/pyrazinamidase: JSY13_09795.
- Nicotinate => Nicotinate D-ribonucleotide. Nicotinate D-ribonucleotide + Diphosphate + ADP + Orthophosphate <=> Nicotinate + 5-Phospho-alpha-D-ribose 1-diphosphate + ATP + H2O + H+ (R01724, EC 6.3.4.21). Catalysed by nicotinate phosphoribosyltransferase: JSY13_08620.
- L-Cysteine => [Enzyme]-S-sulfanylcysteine. [Enzyme]-cysteine + L-Cysteine <=> [Enzyme]-S-sulfanylcysteine + L-Alanine (R07460, EC 2.8.1.7). Catalysed by cysteine desulfurase: JSY13_03425, JSY13_05745.
- Octanoic acid => [Lipoyl-carrier protein E2]-N6-octanoyl-L-lysine. ATP + Octanoic acid + Lipoyl-carrier protein E2 <=> [Lipoyl-carrier protein E2]-N6-octanoyl-L-lysine + AMP + Diphosphate (R12429, EC 6.3.1.20). Catalysed by lipoate---protein ligase: JSY13_11075.
- 7,8-Dihydrobiopterin => Tetrahydrobiopterin. Tetrahydrobiopterin + NADP+ <=> 7,8-Dihydrobiopterin + NADPH + H+ (R11765, EC 1.5.1.3). Catalysed by dihydrofolate reductase: JSY13_04900.
- THF-polyglutamate <=> THF-polyglutamate. ATP + THF-polyglutamate(n) + L-Glutamate <=> ADP + Orthophosphate + THF-polyglutamate(n+1) (R04241, EC 6.3.2.17). Catalysed by dihydrofolate synthase / folylpolyglutamate synthase: JSY13_07450.

[Modules complete in this genome]
- Adenine ribonucleotide biosynthesis, IMP => ADP,ATP (M00049)
- Pyrimidine ribonucleotide biosynthesis, UMP => UDP/UTP,CDP/CTP (M00052)
- NAD biosynthesis, aspartate => quinolinate => NAD (M00115)
- Coenzyme A biosynthesis, pantothenate => CoA (M00120)
- Lipoic acid biosynthesis, plants and bacteria, octanoyl-ACP => dihydrolipoyl-E2/H (M00881)
- Pyridoxal phosphate biosynthesis, R5P + glyceraldehyde-3P + glutamine => pyridoxal-P (M00916)
